SRR9206224.asm1 (Gibbons-Lab/2021_microbiome_course_data): Exchange and demand reactions
Organism: an organism or community that the file does not name
202 reactions.

Boundary reactions, cytosol, leaves the system: P-Cresol; S-Adenosyl-4-methylthio-2-oxobutanoate; Siroheme.

Boundary reactions, extracellular space, both ways: 1,4-alpha-D-glucan; 2,5-diketo-D-gluconate; 2-Aminoethylphosphonate; 2-Dehydro-3-deoxy-D-gluconate; N 2 methyl 3 5 dinitrophenyl 4 methyl 3 5 dinitroaniline; 2-Phosphoglycolate; N N bis 3 5 dinitrotolyl amine; Guanosine 3 phosphate; 4-Aminobutanoate; 4-Aminobutanal; 4-Amino-5-hydroxymethyl-2-methylpyrimidine; 4-Hydroxy-benzyl alcohol; 4-Hydroxybenzoate; 4-Hydroxyphenylacetate; Trans 4 Hydroxy L proline; 4 Oxopentanoate; 5-Dehydro-D-gluconate; 5'-deoxyribose; 5-Methylthio-D-ribose; L-alanine-L-glutamate; L-Cysteate; 3 Hydroxytetradecanoic acid; 4-aminobenzoate-glutamate; L Arabinitol; Acetaldehyde; N-Acetyl-D-glucosamine; N-Acetyl-D-mannosamine; R Acetoin; Acetamide; Ala L asp L; Ala L glu L; D-Alanine; L-Alanine; Allantoin; N-Acetyl-D-glucosamine(anhydrous)N-Acetylmuramic acid; L-Arabinose; Arbutin 6-phosphate; Arbutin; L-Arginine; L-Ascorbate; L-Asparagine; L-Aspartate; Biotin; Benzoate; Calcium; L-Carnosine; Cellobiose; Cys Gly; Choline; Choline sulfate; N,N'-diacetylchitobiose; Citrate; Chloride; CO2; Carbon monoxide; Coenzyme A; Co2+; L-Carnitine; Cytosine; Copper; Hydrogen cyanide; L-Cysteine; 2,3-dihydroxybenzoate; Deoxyribose; 1-deoxy-D-xylulose; Enterochelin; Ethanolamine; Formaldehyde; Fe2+; Iron (Fe3+); Fe(III)dicitrate; Ferrypyoverdine P putida KT2440 specific; Fe-enterobactin; Folate; Formamide; D-Fructose; L-Fucose; Fumarate; Sn-Glycero-3-phosphoethanolamine; Beta D-Galactose; D-Galactose; Galactomannan(n=4 repeat units mannose, alpha-1,4 man); Galactomannan(n=6 repeat units mannose, alpha-1,4 man); Galactitol; D-Glucosamine; D-Glucose; L-Glutamine; L-Glutamate; Gly asn L; Gly asp L; Glycine; Gly glu L; Gly pro L C7H12N2O3; Glycine betaine; Reduced glutathione; Guanine; Hydrogen; Hydrogen peroxide; H2O; Hydrogen sulfide; H+; Bicarbonate; L-Histidine; Hexanoate (n-C6:0); L-Isoleucine; Indole; Myo-Inositol; Iron bound extracellular staphyloferrin A; Iron bound extracellular staphyloferrin B; Potassium; L-Lactate; Lactose; L-Leucine; L-Lysine; M-Xylene; D-Malate; L-Malate; Maltose; Maltohexaose; D-Mannose; Melibiose; Methanol; Met L ala L C8H16N2O3S; D-Methionine; L-Methionine; L methionine R oxide; L Methionine S oxide; Magnesium; Manganese; D-Mannitol 1-phosphate; D-Mannitol; Molybdate; Methanesulfonate; Nicotinamide; Ammonium; Nitrite; Nitrate; O2; Octadecenoate (n-C18:1); Ornithine; P-methyltoluene; Phenylacetic acid; Phenylacetaldehyde; Phenylethyl alcohol; Phenethylamine; L-Phenylalanine; Protoheme; Phosphate; Pimelate; Propionate (n-C3:0).

Boundary reactions, extracellular space, both ways: Propanoyl phosphate; Diphosphate; L-Proline; Proline-histidine-glutamine tripeptide; Putrescine; Pyridoxine; Pyoverdine P putida specific; Raffinose; D-Ribose; Riboflavin C17H20N4O6; L-Rhamnose; Sulfur; Salmochelin-S4; Salmochelin-S4-Fe-III; D-Sorbitol; Selenate; D-Serine; L-Serine; Serine-glutamine-glycine tripeptide; Shikimate; Selenite; Sulfate; Spermidine; Staphyloferrin A; Staphyloferrin B; Succinate; Sucrose; D-tartrate; L-tartrate; Taurine; Thiocyanate; Tetrathionate; Thiamin; L-Threonine; Thymine; 2 4 6 Trinitrotoluene; Toluene; Alpha,alpha'-Trehalose 6-phosphate; Trehalose; L-Tryptophan; Thiosulfate; L-Tyrosine; Undecaprenyl diphosphate; Undecaprenyl phosphate; Uracil; Urea; L-Valine; D-Xylose; Zinc.